2,4,6-trichlorophenol degradation in an organism or community that the file does not name
Subsystem of AOryzifermentans (Anna-cell/mimeco), a genome-scale metabolic model of an organism or community that the file does not name. It holds 3 reactions and 5 genes.

- H+ + NADH + Maleylacetate → NAD + 3-Oxoadipate in the cytosol. 3-oxoadipate:NAD+ oxidoreductase (EC 1.3.1.32), encoded by WP_006116615.1 or WP_063353568.1 or WP_089179393.1 or WP_089179402.1 or WP_089179531.1. KEGG R02988; MetaNetX MNXR107871.
- H+ + NADPH + Maleylacetate → NADP + 3-Oxoadipate in the cytosol. 3-oxoadipate:NADP+ oxidoreductase (EC 1.3.1.32), encoded by WP_006116615.1 or WP_063353568.1 or WP_089179393.1 or WP_089179402.1 or WP_089179531.1. KEGG R02989; MetaNetX MNXR107872.
- H+ + NADH + 5-Methylmaleylacetate → NAD + 2-Methyl-3-oxoadipate in the cytosol. maleylacetate reductase (EC 1.3.1.32), encoded by WP_006116615.1 or WP_063353568.1 or WP_089179393.1 or WP_089179402.1 or WP_089179531.1.

Genes: WP_006116615.1, WP_063353568.1, WP_089179393.1, WP_089179402.1, WP_089179531.1